Inorganic Sulfur Assimilation in Photorhabdus laumondii subsp. laumondii TTO1
Subsystem of Photorhabdus_luminescens_subsp._laumondii_TTO1_SEED_model (yw595/SEED), a genome-scale metabolic model of Photorhabdus laumondii subsp. laumondii TTO1. It holds 6 reactions and 8 genes.

- ATP + Sulfate + H+ <=> PPi + APS in the cytosol. ATP:sulfate adenylyltransferase (EC 2.7.7.4), encoded by peg.678 and peg.679.
- ATP + APS <=> ADP + 3-phosphoadenylylsulfate in the cytosol. ATP:adenylylsulfate 3'-phosphotransferase (EC 2.7.1.25), encoded by peg.680.
- 3-phosphoadenylylsulfate + trdrd => Adenosine 3-5-bisphosphate + Sulfite + trdox in the cytosol. adenosine 3',5'-bisphosphate,sulfite:oxidized-thioredoxin oxidoreductase (EC 1.8.4.8), encoded by peg.674.
- H2O + Adenosine 3-5-bisphosphate => Phosphate + AMP + H+ in the cytosol. Adenosine 3',5'-bisphosphate 3'(2')-phosphohydrolase (EC 3.1.3.7), encoded by peg.4346.
- 3 NADPH + 4 H+ + Sulfite => 3 H2O + 3 NADP + H2S in the cytosol. hydrogen-sulfide:NADP+ oxidoreductase (EC 1.8.2.2), encoded by peg.672 and peg.673.
- NADP + H+ + Reducedferredoxin <=> NADPH + Oxidizedferredoxin in the cytosol. Ferredoxin:NADP+ oxidoreductase (EC 1.18.1.2), encoded by peg.4552.

Genes: peg.674, peg.678, peg.679, peg.4552, peg.4346, peg.680, peg.672, peg.673